One subsystem of Path2Models BMID000000142513, a genome-scale metabolic model of Acinetobacter baumannii MDR-TJ: 3 reactions and 3 genes.
The model assigns no subsystems; reactions are grouped by the KEGG pathway of their KEGG reaction, so a group may be only a fragment of its pathway. Arrows are two-way because the pipeline did not curate directions.

- D-xylulose 5-phosphate(2-) ⇌ D-ribulose 5-phosphate(2-) in the intracellular. D-Ribulose-5-phosphate 3-epimerase (EC 5.1.3.1), encoded by ABTJ_03128.
- H(+) + diphosphate(3-) + UDP-D-glucose(2-) ⇌ H(+) + UTP (3-) + alpha-D-glucose 1-phosphate(2-) in the intracellular. UTP:alpha-D-glucose-1-phosphate uridylyltransferase (EC 2.7.7.9), encoded by ABTJ_03747.
- H2O + UDP-D-glucose(2-) + 2 NAD(+) ⇌ 3 H(+) + 2 NADH(2-) + UDP-alpha-D-glucuronate(3-) in the intracellular. UDP-glucose:NAD+ 6-oxidoreductase (EC 1.1.1.22), encoded by ABTJ_03746.

Subsystem: Pentose and glucuronate interconversions